model_bm_6 (elifesciences-publications/Brugia_metabolic_network): Amino sugar and nucleotide sugar metabolism
Organism: an organism or community that the file does not name
14 reactions.
The model file names no subsystems; reactions are grouped by the subsystem or pathway that their identifiers have in BiGG, VMH, KEGG or MetaCyc, so a group may be only a fragment of its pathway.

1. chitobiose N-acetylglucosaminohydrolase (R00022)
   H2O + Chitobiose -> 2 N-Acetyl-D-glucosamine  (cytosol)

2. NADH:ferricytochrome-b5 oxidoreductase (R00100)
   NADH + H+ + 2 Ferricytochrome b5 <-> NAD+ + 2 Ferrocytochrome b5  (cytosol)

3. ATP:D-glucosamine 6-phosphotransferase (R01961)
   ATP + D-Glucosamine -> ADP + H+ + D-Glucosamine 6-phosphate  (cytosol)

4. acetyl-CoA:D-glucosamine-6-phosphate N-acetyltransferase (R02058)
   Acetyl-CoA + D-Glucosamine 6-phosphate -> CoA + H+ + N-Acetyl-D-glucosamine 6-phosphate  (cytosol)

5. D-Glucosamine 1-phosphate 1,6-phosphomutase (R02060)
   D-Glucosamine 1-phosphate <-> D-Glucosamine 6-phosphate  (cytosol)

6. D-Glucosamine 1-phosphate 1,6-phosphomutase (R02060_W)
   D-Glucosamine 1-phosphate <-> D-Glucosamine 6-phosphate  (compartment w)

7. Acetyl-CoA:D-glucosamine-1-phosphate N-acetyltransferase (R05332)
   Acetyl-CoA + D-Glucosamine 1-phosphate -> CoA + N-Acetyl-alpha-D-glucosamine 1-phosphate  (cytosol)

8. UTP:N-acetyl-alpha-D-glucosamine-1-phosphate uridylyltransferase (R00416)
   UTP + H+ + N-Acetyl-alpha-D-glucosamine 1-phosphate <-> Diphosphate + UDP-N-acetyl-alpha-D-glucosamine  (cytosol)

9. UDP-N-acetyl-D-glucosamine 4-epimerase (R00418)
   UDP-N-acetyl-alpha-D-glucosamine -> UDP-N-acetyl-D-galactosamine  (cytosol)

10. Acetyl-CoA:D-glucosamine-1-phosphate N-acetyltransferase (R05332_W)
   Acetyl-CoA + D-Glucosamine 1-phosphate -> CoA + N-Acetyl-alpha-D-glucosamine 1-phosphate  (compartment w)

11. UTP:N-acetyl-alpha-D-glucosamine-1-phosphate uridylyltransferase (R00416_W)
   UTP + H+ + N-Acetyl-alpha-D-glucosamine 1-phosphate <-> Diphosphate + UDP-N-acetyl-alpha-D-glucosamine  (compartment w)

12. Phosphoenolpyruvate:UDP-N-acetyl-D-glucosamine 1-carboxyvinyl-transferase (R00660_W)
   UDP-N-acetyl-alpha-D-glucosamine + Phosphoenolpyruvate -> Orthophosphate + UDP-N-acetyl-3-(1-carboxyvinyl)-D-glucosamine  (compartment w)

13. UDP-N-acetylmuramate:NADP+ oxidoreductase (R03191_W)
   NADH + H+ + UDP-N-acetyl-3-(1-carboxyvinyl)-D-glucosamine -> NAD+ + UDP-N-acetylmuramate  (compartment w)

14. UDP-N-acetylmuramate:NADP+ oxidoreductase (R03192_W)
   NADPH + H+ + UDP-N-acetyl-3-(1-carboxyvinyl)-D-glucosamine -> NADP+ + UDP-N-acetylmuramate  (compartment w)